AGORA2 Eubacterium yurii ATCC 43714: Pyruvate metabolism
Organism: Eubacterium yurii ATCC 43714
13 reactions and 21 genes.

1. acetaldehyde dehydrogenase (acetylating), EC 1.2.1.10
   Acetaldehyde + CoA + NAD+ <-> Acetyl-CoA + H+ + NADH  (cytosol)
   Genes: B5X63_RS10205 or B5X63_RS06815 or B5X63_RS10140 or B5X63_RS09685

2. Acetyl-CoA:carbon-dioxide ligase (ADP-forming), EC 6.4.1.2
   Acetyl-CoA + Carboxybiotin-carboxyl-carrier protein -> Holocarboxylase (biotin covalent bound to Lys residue of apoC) + Malonyl-CoA  (cytosol)
   Genes: (B5X63_RS01410 or B5X63_RS00095) and (B5X63_RS01410 or B5X63_RS00090)

3. Pyruvate-flavodoxin oxidoreductase (EC 1.2.7.-), EC 1.2.7.1
   Acetyl-CoA + CO2 + Reduced ferredoxin <-> CoA + Oxidized ferredoxin + H+ + Pyruvate  (cytosol)
   Genes: B5X63_RS04415

4. pyruvate formate lyase, EC 2.3.1.54
   CoA + Pyruvate -> Acetyl-CoA + Formate  (cytosol)
   Genes: (B5X63_RS10200 or B5X63_RS05585) or (B5X63_RS10195 or B5X63_RS05580)

5. phosphotransacetylase, EC 2.3.1.8
   Acetyl-CoA + phosphate <-> Acetyl phosphate + CoA  (cytosol)
   Genes: B5X63_RS03045 or B5X63_RS02625

6. acetate kinase, EC 2.7.2.1
   Acetate + ATP <-> Acetyl phosphate + ADP  (cytosol)
   Genes: B5X63_RS00960

7. alcohol dehydrogenase (glycerol), EC 1.1.1.1
   D-Glyceraldehyde + H+ + NADH <-> Glycerol + NAD+  (cytosol)
   Genes: B5X63_RS09685 or B5X63_RS03420 or B5X63_RS06815 or B5X63_RS05545

8. alcohol dehydrogenase (butanol), EC 1.1.1.-
   butanol + NAD+ <-> Butanal + H+ + NADH  (cytosol)
   Genes: unknown gene and B5X63_RS05185

9. L-Lactate dehydrogenase, irreversible
   2 Ferricytochrome c + L-lactate -> 2 Ferrocytochrome C + 2 H+ + Pyruvate  (cytosol)
   Genes: B5X63_RS00545

10. L-Lactate dehydrogenase (ubiquinone), EC 1.1.2.3
   L-lactate + Ubiquinone-8 -> Pyruvate + Ubiquinol-8  (cytosol)
   Genes: B5X63_RS00545

11. L-Lactate dehydrogenase (menaquinone), EC 1.1.2.3
   L-lactate + Menaquinone 8 -> Menaquinol 8 + Pyruvate  (cytosol)
   Genes: B5X63_RS00545

12. Hydroxyacylglutathione Hydrolase, EC 3.1.2.6
   H2O + (R)-S-lactoylglutathionate(1-) -> Reduced glutathione + H+ + D-lactate  (cytosol)
   Genes: B5X63_RS07440

13. Lactoylglutathione Lyase, EC 4.4.1.5
   Reduced glutathione + methylglyoxal -> (R)-S-lactoylglutathionate(1-)  (cytosol)
   Genes: B5X63_RS02700